Carbon fixation in photosynthetic organisms in Mycobacterium saskatchewanense
Subsystem of 220927.3 (emmamglass/ProbioticsAndWomensHealth), a genome-scale metabolic model of Mycobacterium saskatchewanense. It holds 5 reactions and 11 genes.
The model file names no subsystems; reactions are grouped by the subsystem or pathway that their identifiers have in BiGG, VMH, KEGG or MetaCyc, so a group may be only a fragment of its pathway.
The model names genes by KEGG entries, such as mit:OCO_31820. These are probably homologs, not this organism's own genes.

reaction | equation | compartment | EC | gene rule | PMID
Transketolase, Putative | D-fructose-6-phosphate + Glyceraldehyde3-phosphate ⇌ D-Xylulose5-phosphate + D-Erythrose4-phosphate | cytosol | 2.2.1.1 | mit:OCO_31820 or apv:Apar_0129 or mchi:AN480_28550 or rfa:A3L23_04943 | -
Sedoheptulose 1,7-Bisphosphate D-Glyceraldehyde-3-Phosphate-Lyase | Glycerone-phosphate + D-Erythrose4-phosphate ⇌ Sedoheptulose 1,7-bisphosphate | cytosol | 4.1.2.-, 4.1.2.13 | mmm:W7S_25620 or mcht:MCHIJ_47240 or mshg:MSG_00578 | -
5-phosphoribulose kinase | ATP + D-Ribulose5-phosphate ⇌ ADP + H+ + D-Ribulose 1,5-bisphosphate | cytosol | 2.7.1.19 | mchi:AN480_28720 | -
3-phospho-D-glycerate carboxy-lyase (dimerizing) | H2O + CO2 + D-Ribulose 1,5-bisphosphate ⇌ 2 H+ + 2 3-Phosphoglycerate | cytosol | 4.1.1.39 | mll:B1R94_18940 or mll:B1R94_18935 | -
D-fructose-6-phosphate D-erythrose-4-phosphate-lyase (adding phosphate, acetyl-phosphate-forming) | 6-O-phosphonato-beta-D-fructofuranose + Phosphate → H2O + Acetylphosphate + D-Erythrose4-phosphate | cytosol | 4.1.2.22 | mid:MIP_03975 | -